Riboflavin metabolism in an organism or community that the file does not name
Subsystem of nvulgaris (SophiaSantos/DesignOptimizationMicrobialCommunities), a genome-scale metabolic model of an organism or community that the file does not name. It holds 9 reactions.
The model file names no subsystems; reactions are grouped by the subsystem or pathway that their identifiers have in BiGG, VMH, KEGG or MetaCyc, so a group may be only a fragment of its pathway.

- ru5p__D_D-Ribulose 5-phosphate_C5H11O8P → db4p_L-3,4-Dihydroxybutan-2-one 4-phosphate_C4H9O6P + for Formate in the CYTOPLASMIC. D-Ribulose5-phosphate=>L-3,4-Dihydroxybutan-2-one4-phosphate+Formate, no gene assigned.
- db4p_L-3,4-Dihydroxybutan-2-one 4-phosphate_C4H9O6P + 4r5au 5-Amino-6-(1-D-ribitylamino)uracil → dmlz 6,7-Dimethyl-8-(D-ribityl)lumazine + pi Orthophosphate + 2 H2O in the CYTOPLASMIC. 5-Amino-6-(1-D-ribitylamino)uracil+L-3,4-Dihydroxybutan-2-one4-phosphate=>6,7-Dimethyl-8-(D-ribityl)lumazine+2H2O+Orthophosphate, no gene assigned.
- 2 dmlz 6,7-Dimethyl-8-(D-ribityl)lumazine → 4r5au 5-Amino-6-(1-D-ribitylamino)uracil + ribflv Riboflavin in the CYTOPLASMIC. 26,7-Dimethyl-8-(D-ribityl)lumazine=>Riboflavin+5-Amino-6-(1-D-ribitylamino)uracil, no gene assigned.
- atp ATP + ribflv Riboflavin ⇌ adp ADP + fmn FMN in the CYTOPLASMIC. ATP+Riboflavin<=>ADP+FMN, no gene assigned.
- atp ATP + fmn FMN → ppi Diphosphate + fad FAD in the CYTOPLASMIC. ATP+FMN=>Diphosphate+FAD, no gene assigned.
- gtp GTP + 3 H2O → 25drapp 2,5-Diamino-6-(5-phospho-D-ribosylamino)pyrimidin-4(3H)-one + ppi Diphosphate + for Formate in the CYTOPLASMIC. GTP+3H2O=>Formate+2,5-Diamino-6-(5-phospho-D-ribosylamino)pyrimidin-4(3H)-one+Diphosphate, no gene assigned.
- 25drapp 2,5-Diamino-6-(5-phospho-D-ribosylamino)pyrimidin-4(3H)-one + H2O → 5apru 5-Amino-6-(5-phosphoribosylamino)uracil + nh4 Ammonia in the CYTOPLASMIC. 2,5-Diamino-6-(5-phospho-D-ribosylamino)pyrimidin-4(3H)-one+H2O=>5-Amino-6-(5'-phosphoribosylamino)uracil+Ammonia, no gene assigned.
- 5apru 5-Amino-6-(5-phosphoribosylamino)uracil + nadph NADPH + h H+ → nadp NADP+ + 5aprbu 5-Amino-6-(5-phospho-D-ribitylamino)uracil in the CYTOPLASMIC. 5-Amino-6-(5'-phosphoribosylamino)uracil+NADPH+H+=>5-Amino-6-(5'-phospho-D-ribitylamino)uracil+NADP+, no gene assigned.
- 5aprbu 5-Amino-6-(5-phospho-D-ribitylamino)uracil + H2O → 4r5au 5-Amino-6-(1-D-ribitylamino)uracil + pi Orthophosphate in the CYTOPLASMIC. 5-Amino-6-(5'-phospho-D-ribitylamino)uracil+H2O=>5-Amino-6-(1-D-ribitylamino)uracil+Orthophosphate, no gene assigned.